# Phospholipid Biosynthesis CL(14:0/15:0cycw5/14:0/17:0cycw7) (SMP0603198)

Organism: Escherichia coli IAI1
Category: Metabolite Pathway / Metabolic

## Summary
Phospholipids are membrane components in E. coli. The major phospholipids of E. coli are phosphatidylethanolamine, phosphatidylglycerol, and cardiolipin. All phospholipids contain sn-glycerol-3-phosphate esterified with fatty acids at the sn-1 and sn-2 positions. The reaction starts from a glycerone phosphate (dihydroxyacetone phosphate) produced in glycolysis. The glycerone phosphate is transformed into an sn-glycerol 3-phosphate (glycerol 3 phosphate) by NADPH-driven glycerol-3-phosphate dehydrogenase. sn-Glycerol 3-phosphate is transformed to a 1-acyl-sn-glycerol 3-phosphate (lysophosphatidic acid). This can be achieved by an sn-glycerol-3-phosphate acyltransferase that interacts either with a long-chain acyl-CoA or with an acyl-[acp]. The 1-acyl-sn-glycerol 3-phosphate is transformed into a 1,2-diacyl-sn-glycerol 3-phosphate (phosphatidic acid) through a 1-acylglycerol-3-phosphate O-acyltransferase. This compound is then converted into a CPD-diacylglycerol through a CTP phosphatidate cytididyltransferase. CPD-diacylglycerol can be transformed either into an L-1-phosphatidylserine or an L-1-phosphatidylglycerol-phosphate through a phosphatidylserine synthase or a phosphatidylglycerophosphate synthase, respectively. The L-1-phosphatidylserine transforms into L-1-phosphatidylethanolamine through a phosphatidylserine decarboxylase. On the other hand, L-1-phosphatidylglycerol-phosphate gets transformed into an L-1-phosphatidyl-glycerol through a phosphatidylglycerophosphatase. These 2 products combine to produce a cardiolipin and an ethanolamine. The L-1 phosphatidyl-glycerol can also interact with cardiolipin synthase resulting in a glycerol and a cardiolipin.

## References
PMID 8041620, PMID 9278503, PMID 16738553, PMID 10074094, PMID 6251087, PMID 6997313, PMID 1557036, PMID 2995358, PMID 2002065, PMID 9205837, PMID 3042771, PMID 7610040, PMID 3003065, PMID 8195097, PMID 9097040, PMID 2846511, PMID 8940025